# DNA replication - Sporosarcina sp. PTS2304
KEGG pathway spos03030
Organism: Sporosarcina sp. PTS2304 (Prokaryotes > Bacteria > Bacilli > Sporosarcina)
Projected from a reference pathway through KEGG orthologs, so not all of it need apply to this organism.
Only part of this genome's gene assignments is listed here.
Class: Genetic Information Processing > Replication and repair

[Genes]
  DV702_13675: DNA polymerase III subunit beta [K02338; EC 2.7.7.7]
  holB (DV702_13875): DNA polymerase III subunit delta' [K02341; EC 2.7.7.7]
  ssb (DV702_13580): single-strand DNA-binding protein [K03111]
  ssb (DV702_16425): single-strand DNA-binding protein [K03111]
  DV702_02770: PolC-type DNA polymerase III [K03763; EC 2.7.7.7]
